1432_or_mb1_mdr_rdr_dp_mb2_lib_bz_fix (JorgeAEP/JorgeEspejel_MasterThesis): Transport, Outer Membrane
Organism: an organism or community that the file does not name
93 reactions and 12 genes.
The model file names no subsystems; reactions are grouped by the subsystem or pathway that their identifiers have in BiGG, VMH, KEGG or MetaCyc, so a group may be only a fragment of its pathway.

- 2,5-diketo-D-gluconate [extracellular space] <=> 2,5-diketo-D-gluconate [periplasm]. 2 5 diketo D gluconate transport via diffusion  extracellular to periplasm, no gene assigned.
- 2-Dehydro-D-gluconate [extracellular space] <=> 2-Dehydro-D-gluconate [periplasm]. Ketogluconate transport via diffusion  extracellular to periplasm, no gene assigned.
- 3-Methylbutanoic acid [extracellular space] <=> 3-Methylbutanoic acid [periplasm]. 3-methylbutanoic acid transport via diffusion (extracellular to periplasm), encoded by KOCFGI_03505.
- 4-Hydroxybenzaldehyde [extracellular space] <=> 4-Hydroxybenzaldehyde [periplasm]. 4-hydroxybenzaldehyde transport via diffusion (extracellular to periplasm), encoded by KOCFGI_03505.
- 4-Hydroxybenzoate [extracellular space] <=> 4-Hydroxybenzoate [periplasm]. 4-Hydroxybenzoate transport (extracellular), encoded by KOCFGI_03505.
- 4 Oxopentanoate [extracellular space] <=> 4 Oxopentanoate [periplasm]. 4 Oxopentanoate transport via diffusion, no gene assigned.
- 6 acetylthiohexanoic acid [extracellular space] => 6 acetylthiohexanoic acid [periplasm]. 6 acetylthiohexanoic acid transport via diffusion  extracellular to periplasm, no gene assigned.
- Adenosine [extracellular space] <=> Adenosine [periplasm]. Adenosine transport via diffusion (extracellular to periplasm), no gene assigned.
- L alaninylhistidine [extracellular space] <=> L alaninylhistidine [periplasm]. L Alaninylhistidine transport via diffusion  extracellular to periplasm, no gene assigned.
- L alaninylleucine [extracellular space] <=> L alaninylleucine [periplasm]. L Alaninylleucine transport via diffusion  extracellular to periplasm, no gene assigned.
- L alaninylthreonine [extracellular space] <=> L alaninylthreonine [periplasm]. L Alaninylthreonine transport via diffusion  extracellular to periplasm, no gene assigned.
- L alaninyltryptophan [extracellular space] <=> L alaninyltryptophan [periplasm]. L Alaninyltryptophan transport via diffusion  extracellular to periplasm, no gene assigned.
- Ampicillin [extracellular space] <=> Ampicillin [periplasm]. Ampicilin transport  extracellular, no gene assigned.
- Arsenate [extracellular space] <=> Arsenate [periplasm]. Arsenate transporter (extracellular to periplasm), encoded by KOCFGI_03505.
- Beta alanylL alanine [extracellular space] <=> Beta alanylL alanine [periplasm]. Beta alanyl L alanine transport via diffusion  extracellular to periplasm, no gene assigned.
- Beta alanyl beta alanine [extracellular space] <=> Beta alanyl beta alanine [periplasm]. Beta alanyl beta alanine transport via diffusion  extracellular to periplasm, no gene assigned.
- Beta alanylL glycine [extracellular space] <=> Beta alanylL glycine [periplasm]. Beta alanyl L glycine transport via diffusion  extracellular to periplasm, no gene assigned.
- Beta alanylL leucine [extracellular space] <=> Beta alanylL leucine [periplasm]. L Histidinylglycine transport via diffusion  extracellular to periplasm, no gene assigned.
- Beta Alaninamide [extracellular space] <=> Beta Alaninamide [periplasm]. Beta Alaninamide transport via diffusion  extracellular to periplasm, no gene assigned.
- L-Carnosine [extracellular space] <=> L-Carnosine [periplasm]. L Carnosine transport via diffusion  extracellular to periplasm, no gene assigned.
- Cellulose (n=4 repeating units) [periplasm] => Cellulose (n=4 repeating units) [extracellular space]. Cellulose export system, no gene assigned.
- Chloramphenicol [periplasm] + H+ [periplasm] => Chloramphenicol [extracellular space] + H+ [cytosol]. Chloramphenicol transport via TolC system, encoded by (KOCFGI_01436 and KOCFGI_01437) or (KOCFGI_01774 and KOCFGI_01775) or (KOCFGI_00999 and KOCFGI_01774 and KOCFGI_01775).
- Carbon monoxide [extracellular space] <=> Carbon monoxide [periplasm]. Co transport via diffusion (extracellular to periplasm), spontaneous (no gene).
- Chromate [extracellular space] <=> Chromate [periplasm]. Cromate transport via diffusion (extracellular to periplasm), encoded by KOCFGI_03505.
- Creatinine [extracellular space] <=> Creatinine [periplasm]. Creatinine transport via diffusion  extracellular to periplasm, no gene assigned.
- Copper [extracellular space] + H+ [periplasm] => Copper [periplasm] + H+ [cytosol]. Cupper transport via ton system  extracellular, encoded by KOCFGI_00996 and KOCFGI_00997.
- Dodecanoate (n-C12:0) [extracellular space] => Dodecanoate (n-C12:0) [periplasm]. Fatty acid (dodecanoate) transport via facilitated irreversible diffusion (extracellular to periplasm), encoded by KOCFGI_01002.
- D-Lysine [extracellular space] <=> D-Lysine [periplasm]. D lysine transport via diffusion  extracellular to periplasm, no gene assigned.
- N,N-Dimethylglycine [extracellular space] <=> N,N-Dimethylglycine [periplasm]. Dimethylglycine transport via diffusion  extracellular to periplasm, no gene assigned.
- Dimethyl sulfone [extracellular space] <=> Dimethyl sulfone [periplasm]. Dimethyl sulfone transport via diffusion  extracellular to periplasm, no gene assigned.
- Doxorubicin [periplasm] + H+ [periplasm] => Doxorubicin [extracellular space] + H+ [cytosol]. Doxorubicin transport via TolC system, encoded by KOCFGI_00999 and KOCFGI_01774 and KOCFGI_01775.
- D Valine [extracellular space] <=> D Valine [periplasm]. D valine transport via diffusion  extracellular to periplasm, no gene assigned.
- L Ectoine [extracellular space] <=> L Ectoine [periplasm]. L ectoine transport via diffusion  extracellular to periplasm, no gene assigned.
- Fe(III)dicitrate [extracellular space] + H+ [periplasm] => Fe(III)dicitrate [periplasm] + H+ [cytosol]. Ferric-dicitrate transport via ton system (extracellular), encoded by (KOCFGI_00996 and KOCFGI_00997) or (KOCFGI_02342 and KOCFGI_02343).
- Fe-enterobactin [extracellular space] + H+ [periplasm] => Fe-enterobactin [periplasm] + H+ [cytosol]. Fe-enterobactin transport via ton system (extracellular), encoded by (KOCFGI_00996 and KOCFGI_00997) or (KOCFGI_02342 and KOCFGI_02343).
- Fusidic acid [periplasm] + H+ [periplasm] => Fusidic acid [extracellular space] + H+ [cytosol]. Fusidic acid transport via TolC system, encoded by KOCFGI_00999 and KOCFGI_01774 and KOCFGI_01775.
- Gallic acid [extracellular space] <=> Gallic acid [periplasm]. Gallate outer membrane porin transport, no gene assigned.
- Glycol [extracellular space] <=> Glycol [periplasm]. Glycol transport difusion, no gene assigned.
- L glycinylglutamine [extracellular space] <=> L glycinylglutamine [periplasm]. L Glycinylglutamine transport via diffusion  extracellular to periplasm, no gene assigned.
- L glycinylglutamate [extracellular space] <=> L glycinylglutamate [periplasm]. L Histidinylglycine transport via diffusion  extracellular to periplasm, no gene assigned.
- Glycylglycine [extracellular space] <=> Glycylglycine [periplasm]. L Glycinylglycine transport via diffusion  extracellular to periplasm, no gene assigned.
- L Glycinylmethionine [extracellular space] <=> L Glycinylmethionine [periplasm]. L Glycinylmethionine transport via diffusion  extracellular to periplasm, no gene assigned.
- Glycylphenylalanine [extracellular space] <=> Glycylphenylalanine [periplasm]. L GlyPhe transport via diffusion  extracellular to periplasm, no gene assigned.
- L glycinylserine [extracellular space] <=> L glycinylserine [periplasm]. L Glycinylserine transport via diffusion  extracellular to periplasm, no gene assigned.
- Guanine [extracellular space] <=> Guanine [periplasm]. Guanine transport via diffusion (extracellular to periplasm), encoded by KOCFGI_03505.
- 3 Hydroxy 4 acetylthiobutanoic acid [periplasm] <=> 3 Hydroxy 4 acetylthiobutanoic acid [extracellular space]. S 3 Hydroxyacetylthio acid transport diffusion C40  extracellularperiplasm, no gene assigned.
- Bicarbonate [extracellular space] <=> Bicarbonate [periplasm]. Bicarbonate transport via diffusion (extracellular to periplasm), no gene assigned.
- Hexadecanoate (n-C16:0) [extracellular space] => Hexadecanoate (n-C16:0) [periplasm]. Hexadecanoate transport via facilitated irreversible diffusion (extracellular to periplasm), encoded by KOCFGI_01002.
- Hexadecenoate (n-C16:1) [extracellular space] => Hexadecenoate (n-C16:1) [periplasm]. Hexadecenoate transport via facilitated irreversible diffusion (extracellular to periplasm), encoded by KOCFGI_01002.
- L histidinylglycine [extracellular space] <=> L histidinylglycine [periplasm]. L Histidinylglycine transport via diffusion  extracellular to periplasm, no gene assigned.
- L histidinylhistidine [extracellular space] <=> L histidinylhistidine [periplasm]. L Histidinylhistidine transport via diffusion  extracellular to periplasm, no gene assigned.
- Heptanoate [extracellular space] => Heptanoate [periplasm]. Heptanoate transport via diffusion  extracellular to periplasm, no gene assigned.
- Isobutyrate [extracellular space] <=> Isobutyrate [periplasm]. Isobutyrate transport via diffusion (extracellular to periplasm), encoded by KOCFGI_03505.
- Indole 3 acetate [periplasm] <=> Indole 3 acetate [extracellular space]. Indole 3 acetate transport  exterior, no gene assigned.
- Inosine [extracellular space] <=> Inosine [periplasm]. Inosine transport via diffusion (extracellular to periplasm), no gene assigned.
- L-Cysteate [extracellular space] <=> L-Cysteate [periplasm]. L-cysteate transport via ABC system  (extracellular to periplasm), encoded by KOCFGI_03505.
- Leucylleucine [extracellular space] <=> Leucylleucine [periplasm]. Leucylleucine transport via diffusion  extracellular to periplasm, no gene assigned.
- Linoleic acid (all cis C18:2) n-6 [extracellular space] => Linoleic acid (all cis C18:2) n-6 [periplasm]. Linoleic acid  n C182  transport periplasm, no gene assigned.
- Maltohexaose [extracellular space] => Maltohexaose [periplasm]. Maltohexaose transport via diffusion (extracellular to periplasm) irreversible, no gene assigned.
- Maltose [extracellular space] => Maltose [periplasm]. MaltoseMaltotriose transport via diffusion (extracellular to periplasm) irreversible, no gene assigned.
- M-Xylene [extracellular space] <=> M-Xylene [periplasm]. M xylene  outer membrane porin transport, no gene assigned.
- Nonanoate [extracellular space] => Nonanoate [periplasm]. Nonanoate transport via diffusion  extracellular to periplasm, no gene assigned.
- Octadecanoate (n-C18:0) [extracellular space] => Octadecanoate (n-C18:0) [periplasm]. Octadecanoate transport via facilitated irreversible diffusion (extracellular to periplasm), encoded by KOCFGI_01002.
- Octadecenoate (n-C18:1) [extracellular space] => Octadecenoate (n-C18:1) [periplasm]. Octadecenoate (n-C18:1) transport via facilitated irreversible diffusion (extracellular to periplasm), encoded by KOCFGI_01002.
- Oxalate [extracellular space] <=> Oxalate [periplasm]. Oxalate:Formate antiporter (extracellular to periplasm), encoded by KOCFGI_03505.
- Phenylethyl alcohol [extracellular space] <=> Phenylethyl alcohol [periplasm]. Phenylethanol transport difusion, no gene assigned.
- Pentanesulfonate [extracellular space] <=> Pentanesulfonate [periplasm]. Pentasulfonate transport via diffusion  extracellular to periplasm, no gene assigned.
- 10 Phenyldecanoic acid [extracellular space] => 10 Phenyldecanoic acid [periplasm]. 1  Phenyldecanoic acid transport via diffusion  extracellular to periplasm, no gene assigned.
- 7 Phenylheptanoic acid [extracellular space] => 7 Phenylheptanoic acid [periplasm]. 7 Phenylheptanoic acid transport via diffusion  extracellular to periplasm, no gene assigned.
- 6 Phenylhexanoic acid [extracellular space] => 6 Phenylhexanoic acid [periplasm]. 6 Phenylhexanoic transport via diffusion  extracellular to periplasm, no gene assigned.
- H+ [periplasm] + Protoheme [extracellular space] => H+ [cytosol] + Protoheme [periplasm]. Heme ton dependend transport system  extracellular to periplasm, encoded by KOCFGI_00996 and KOCFGI_00997 and KOCFGI_01108.
- 9 Phenylnonanoic acid [extracellular space] => 9 Phenylnonanoic acid [periplasm]. 9 Phenylnonanoic acid transport via diffusion  extracellular to periplasm, no gene assigned.
- 8 Phenyloctanoic acid [extracellular space] => 8 Phenyloctanoic acid [periplasm]. 8 Phenyloctanoic acid transport via diffusion  extracellular to periplasm, no gene assigned.
- 5 phenylvaleric acid [extracellular space] => 5 phenylvaleric acid [periplasm]. 5 Phenylvaleric acid transport via diffusion  extracellular to periplasm, no gene assigned.
- 1-Propanol [extracellular space] <=> 1-Propanol [periplasm]. Propanol transport via diffusion (extracellular to periplasm), encoded by KOCFGI_03505.
- Pentanoate [extracellular space] <=> Pentanoate [periplasm]. Pentanoate transport via diffusion (extracellular to periplasm), encoded by KOCFGI_03505.
- Petroselaidic acid [extracellular space] => Petroselaidic acid [periplasm]. 6E  Octadec 6 enoic acid transport via facilitated irreversible diffusion  extracellular to periplasm, no gene assigned.
- P-methyltoluene [extracellular space] <=> P-methyltoluene [periplasm]. P xylene  outer membrane porin transport, no gene assigned.
- 3 hydroxyheptanoic acid [periplasm] <=> 3 hydroxyheptanoic acid [extracellular space]. R 3 Hydroxy acid transport diffusion C70  extracellular to periplasm, no gene assigned.
- 3 Hydroxy 10 phenyldecanoic acid [periplasm] <=> 3 Hydroxy 10 phenyldecanoic acid [extracellular space]. R 3 Hydroxyphenyl acid transport diffusion C100  extracellularperiplasm, no gene assigned.
- 3 Hydroxy 5 phenylpentanoic acic [periplasm] <=> 3 Hydroxy 5 phenylpentanoic acic [extracellular space]. R 3 Hydroxyphenyl acid transport diffusion C50  extracellularperiplasm, no gene assigned.
- 3 Hydroxy 9 phenylnonanoic acid [periplasm] <=> 3 Hydroxy 9 phenylnonanoic acid [extracellular space]. R 3 Hydroxyphenyl acid transport diffusion C90  extracellularperiplasm, no gene assigned.
- H+ [periplasm] + Salmochelin-S4-Fe-III [extracellular space] => H+ [cytosol] + Salmochelin-S4-Fe-III [periplasm]. Salmochelin S4 Fe III transport via ton system extracellular, encoded by KOCFGI_02342 and KOCFGI_02343.
- H+ [periplasm] + Siroheme [extracellular space] => H+ [cytosol] + Siroheme [periplasm]. Siroheme ton dependend transport system  extracellular to periplasm, encoded by KOCFGI_00996 and KOCFGI_00997 and KOCFGI_01108.
- 2 4 6 Trinitrotoluene [extracellular space] => 2 4 6 Trinitrotoluene [periplasm]. Trinitrotoluene transport via diffusion  extracellular to periplasm  irreversible, no gene assigned.
- Toluene [extracellular space] <=> Toluene [periplasm]. Toluene  outer membrane porin transport, encoded by KOCFGI_03505.
- Tetradecanoate (n-C14:0) [extracellular space] => Tetradecanoate (n-C14:0) [periplasm]. Tetradecanoate transport via facilitated irreversible diffusion (extracellular to periplasm), encoded by KOCFGI_01002.
- Tetradecenoate (n-C14:1) [extracellular space] => Tetradecenoate (n-C14:1) [periplasm]. Tetradecenoate transport via facilitated irreversible diffusion (extracellular to periplasm), encoded by KOCFGI_01002.
- H+ [periplasm] + Tetracycline [periplasm] => H+ [cytosol] + Tetracycline [extracellular space]. Tetracycline transport via TolC system, encoded by (KOCFGI_01436 and KOCFGI_01437) or (KOCFGI_01774 and KOCFGI_01775) or (KOCFGI_00999 and KOCFGI_01774 and KOCFGI_01775).
- Uridine [extracellular space] <=> Uridine [periplasm]. Uridine transport via diffusion (extracellular to periplasm), no gene assigned.
- Vanillate [extracellular space] <=> Vanillate [periplasm]. Vanillate transport via diffusion  extracellular to periplasm, no gene assigned.
- Novobiocin [extracellular space] <=> Novobiocin [periplasm]. Novobiocin transport via diffusion (extracellular to periplasm), spontaneous (no gene).
- H+ [periplasm] + Novobiocin [periplasm] => H+ [cytosol] + Novobiocin [extracellular space]. Novobiocin transport via TolC system, encoded by KOCFGI_00999 and KOCFGI_01774 and KOCFGI_01775.

Genes: KOCFGI_03505, KOCFGI_01436, KOCFGI_01437, KOCFGI_01774, KOCFGI_01775, KOCFGI_00999, KOCFGI_00996, KOCFGI_00997, KOCFGI_01002, KOCFGI_02342, KOCFGI_02343, KOCFGI_01108